dTDP-N-acetylthomosamine biosynthesis in an organism or community that the file does not name
Subsystem of ecoli_k12_genome (kshitijtandon/fisabio-gapseq-workshop), a genome-scale metabolic model of an organism or community that the file does not name. It holds 3 reactions and 5 genes.

1. dTTP:alpha-D-glucose-1-phosphate thymidylyltransferase, EC 2.7.7.24
   Glucose-1-phosphate + TTP <-> PPi + dTDPglucose  (cytosol)
   Genes: NP_416543.1 or NP_418236.1

2. dTDPglucose 4,6-hydro-lyase, EC 4.2.1.46
   dTDPglucose -> H2O + dTDP-4-oxo-6-deoxy-D-glucose  (cytosol)
   Genes: NP_416545.1 or YP_026255.1

3. dTDP-4-amino-4,6-dideoxy-D-galactose:2-oxoglutarate aminotransferase, EC 2.6.1.59
   2-Oxoglutarate + dTDP-4-amino-4,6-dideoxy-D-galactose <-> L-Glutamate + dTDP-4-oxo-6-deoxy-D-glucose  (cytosol)
   Genes: NP_418238.1

Genes: NP_416543.1, NP_418236.1, NP_416545.1, YP_026255.1, NP_418238.1